Amino sugar and nucleotide sugar metabolism - Maribacter sp. MJ134
KEGG pathway mare00520
Organism: Maribacter sp. MJ134 (Prokaryotes > Bacteria > Bacteroidota > Maribacter)
Derived from the reference map by orthology, which does not show that the pathway is active here.
Only part of this genome's gene assignments is listed here.
Class: Metabolism > Glycan biosynthesis and metabolism

GDP-Man biosynthesis, Fru-6P => GDP-Man (module M01000, complete in this genome)
1) D-Fructose 6-phosphate <=> D-Mannose 6-phosphate. D-Mannose 6-phosphate <=> D-Fructose 6-phosphate (R00772, EC 5.3.1.8). Catalysed by mannose-6-phosphate isomerase: EJ994_01720.
2) D-Mannose 6-phosphate <=> D-Mannose 1-phosphate (R01818, EC 5.4.2.8). Catalysed by phosphomannomutase: glmM (EJ994_04205).
3) D-Mannose 1-phosphate <=> GDP-mannose. GTP + D-Mannose 1-phosphate <=> Diphosphate + GDP-mannose (R00885, EC 2.7.7.13). Catalysed by mannose-1-phosphate guanylyltransferase: EJ994_00335.

UDP-GlcA/GalA biosynthesis, UDP-Glc => UDP-GlcA => UDP-GalA (module M00999, complete in this genome)
1) UDP-glucose => UDP-glucuronate. UDP-glucose + H2O + 2 NAD+ <=> UDP-glucuronate + 2 NADH + 2 H+ (R00286, EC 1.1.1.22). Catalysed by UDPglucose 6-dehydrogenase: EJ994_06475.
2) UDP-glucuronate <=> UDP-D-galacturonate (R01385, EC 5.1.3.6). Catalysed by UDP-glucuronate 4-epimerase: EJ994_00260, EJ994_06460.

UDP-MurNAc biosynthesis, Fru-6P => UDP-MurNAc (module M00995, partly present)
1) D-Fructose 6-phosphate => D-Glucosamine 6-phosphate. L-Glutamine + D-Fructose 6-phosphate <=> L-Glutamate + D-Glucosamine 6-phosphate (R00768, EC 2.6.1.16). Catalysed by glutamine---fructose-6-phosphate transaminase (isomerizing): glmS (EJ994_15075).
2) D-Glucosamine 6-phosphate <=> alpha-D-Glucosamine 1-phosphate. Reaction R02060.
3) alpha-D-Glucosamine 1-phosphate => N-Acetyl-alpha-D-glucosamine 1-phosphate. Reaction R05332.
4) N-Acetyl-alpha-D-glucosamine 1-phosphate => UDP-N-acetyl-alpha-D-glucosamine. Reaction R00416.
5) UDP-N-acetyl-alpha-D-glucosamine => UDP-N-acetyl-3-(1-carboxyvinyl)-D-glucosamine. Phosphoenolpyruvate + UDP-N-acetyl-alpha-D-glucosamine <=> UDP-N-acetyl-3-(1-carboxyvinyl)-D-glucosamine + Orthophosphate (R00660, EC 2.5.1.7). Catalysed by UDP-N-acetylglucosamine 1-carboxyvinyltransferase: murA (EJ994_05455).
6) UDP-N-acetyl-3-(1-carboxyvinyl)-D-glucosamine => UDP-N-acetylmuramate. UDP-N-acetylmuramate + NAD+ <=> UDP-N-acetyl-3-(1-carboxyvinyl)-D-glucosamine + NADH + H+ (R03191, EC 1.3.1.98). Catalysed by UDP-N-acetylmuramate dehydrogenase: EJ994_01300. Alternatively: UDP-N-acetylmuramate + NADP+ <=> UDP-N-acetyl-3-(1-carboxyvinyl)-D-glucosamine + NADPH + H+ (R03192, EC 1.3.1.98). Catalysed by UDP-N-acetylmuramate dehydrogenase: EJ994_01300.

UDP-Glc biosynthesis, Glc => UDP-Glc (module M00549, partly present)
1) alpha-D-Glucose => alpha-D-Glucose 6-phosphate. Polyphosphate + alpha-D-Glucose <=> Polyphosphate + alpha-D-Glucose 6-phosphate (R02189, EC 2.7.1.63). Catalysed by polyphosphate glucokinase: EJ994_08800.
2) alpha-D-Glucose 6-phosphate <=> D-Glucose 1-phosphate. D-Glucose 1-phosphate <=> alpha-D-Glucose 6-phosphate (R00959, EC 5.4.2.2). Catalysed by phosphoglucomutase: EJ994_03320.
3) D-Glucose 1-phosphate <=> UDP-glucose. Reaction R00289.

Further reactions
* 1,6-Anhydro-N-acetyl-beta-muramate => N-Acetylmuramic acid 6-phosphate. ATP + 1,6-Anhydro-N-acetyl-beta-muramate + H2O <=> ADP + N-Acetylmuramic acid 6-phosphate (R12755, EC 2.7.1.170). Catalysed by anhydro-N-acetylmuramic acid kinase: EJ994_06815.
* alpha-D-Galactose => alpha-D-Galactose 1-phosphate. ATP + alpha-D-Galactose <=> ADP + alpha-D-Galactose 1-phosphate (R01092, EC 2.7.1.6). Catalysed by galactokinase: galK (EJ994_05380).
* UDP-glucose <=> UDP-alpha-D-galactose (R00291, EC 5.1.3.2). Catalysed by UDP-glucose 4-epimerase: galE (EJ994_10125).
* D-Glucosamine 6-phosphate => D-Fructose 6-phosphate. D-Glucosamine 6-phosphate + H2O <=> D-Fructose 6-phosphate + Ammonia (R00765, EC 3.5.99.6). Catalysed by glucosamine-6-phosphate deaminase: nagB (EJ994_06795).
* UDP-N-acetyl-alpha-D-glucosamine <=> UDP-N-acetyl-D-galactosamine (R00418, EC 5.1.3.7). Catalysed by UDP-N-acetylglucosamine/UDP-N-acetyl-alpha-D-glucosaminouronate 4-epimerase: EJ994_06465.
* Chitin => N-Acetyl-D-glucosamine. Chitin + H2O <=> N-Acetyl-D-glucosamine + Chitin (R01206, EC 3.2.1.14). Catalysed by chitinase: EJ994_16390.
* N-Acetyl-D-glucosamine <=> N-Acetyl-D-mannosamine (R01207, EC 5.1.3.8). Catalysed by N-acylglucosamine 2-epimerase: EJ994_11920.
* Chitin => Chitobiose. Chitin + H2O <=> Chitobiose + Chitin (R02334, EC 3.2.1.14). Catalysed by chitinase: EJ994_16390.
* Chitobiose => N-Acetyl-D-glucosamine. Chitobiose + H2O <=> 2 N-Acetyl-D-glucosamine (R00022, EC 3.2.1.52). Catalysed by beta-N-acetylhexosaminidase: EJ994_06655, EJ994_06810; hexosaminidase: EJ994_07905.
* N-Acetylmuramic acid 6-phosphate <=> N-Acetyl-D-glucosamine 6-phosphate. (R)-Lactate + N-Acetyl-D-glucosamine 6-phosphate <=> N-Acetylmuramic acid 6-phosphate + H2O (R08555, EC 4.2.1.126). Catalysed by N-acetylmuramic acid 6-phosphate etherase: murQ (EJ994_06785).
* alpha-D-Glucose 6-phosphate <=> beta-D-Fructose 6-phosphate (R02740, EC 5.3.1.9). Catalysed by glucose-6-phosphate isomerase: EJ994_14905.
* alpha-D-Glucose 6-phosphate <=> D-Fructose 6-phosphate (R13199, EC 5.3.1.9). Catalysed by glucose-6-phosphate isomerase: EJ994_14905.
* D-Glucose 1-phosphate => dTDP-glucose. dTTP + D-Glucose 1-phosphate <=> Diphosphate + dTDP-glucose (R02328, EC 2.7.7.24). Catalysed by glucose-1-phosphate thymidylyltransferase: rfbA (EJ994_13110).
* D-Fructose => D-Fructose 6-phosphate. ATP + D-Fructose <=> ADP + D-Fructose 6-phosphate (R00760, EC 2.7.1.4). Catalysed by fructokinase: EJ994_14530.

Modules complete in this genome
* UDP-GlcA/GalA biosynthesis, UDP-Glc => UDP-GlcA => UDP-GalA (M00999)
* GDP-Man biosynthesis, Fru-6P => GDP-Man (M01000)
